mitocore_updated_15_04 (prashantbajpai/metabolic-model-of-mitochondria): Intracellular demand
Organism: Homo sapiens
57 reactions.
The model file names no subsystems; reactions are grouped by the subsystem or pathway that their identifiers have in BiGG, VMH, KEGG or MetaCyc, so a group may be only a fragment of its pathway.

Boundary reactions, cytosol, leaves the system: Taurine C2H7NO3S; Phosphatidylethanolamine; Phosphatidylcholine; N-Acetylmethionine; Tachysterol 3; 6-Hydroxydopamine-Quinone; Phosphocreatine; 3-Dehydrochenodeoxychollyc acid; 7oxo-3alpha-hydroxy-5beta-cholan-24-oic acid; 3-Dehydrocholic acid; 3oxo-7alpha,12alpha-Dihydroxy-5beta-cholan-24-oic acid; 3-dehydro-Deoxycholate; 3-dehydro-Lithocholate; Cholic acid-24glucuronide, CA-24G; Cholic acid 3-sulfate; Chenodeoxycholic acid-24glucuronide, CDCA-24G; Chenodeoxycholic acid-3glucuronide, CDCA-3G; Deoxycholic acid-24glucuronide, CDA-24G; Deoxycholic acid-3glucuronide, CDA-3G; Deoxycholic acid 3-sulfate; Glycocholic acid 3-sulfate; Glycochenodeoxycholic acid 3-sulfate; Glycodeoxycholic acid 3-sulfate; Glycoursodeoxycholic acid 3-sulfate; Hyocholic acid-24glucuronide, HCA-24G; Hyocholic acid-6glucuronide, HCA-6G; Hyodeoxycholic acid-24glucuronide, HDCA-24G; Hyodeoxycholic acid-6glucuronide, HDCA-6G; Hyocholic acid; gamma-Muricholate; Lithocholic acid-24glucuronide, CDCA-24G; Lithocholic acid-3glucuronide, CDCA-3G; Lithocholic acid 3-sulfate; Taurocholic acid 3-sulfate; Taurochenodeoxycholic acid 3-sulfate; Taurodeoxycholic acid 3-sulfate; Taurohyocholic acid; N-(3alpha,6alpha,7alpha-Trihydroxy-5beta-cholan-24-oyl)taurine; Tauroursodeoxycholic acid 3-sulfate; Ursodeoxycholic acid 3-sulfate; 5-S-glutathionyl-L-DOPA; 5-S-Cysteinyldopa; 4-S-Glutathionyl-5,6-Dihydroxyindoline; 5,6-indolequinone-2-carboxylate; Indole-5,6-Quinone; 5-S-Cysteinyldopamine; 5-S-glutathionyl-dopamine; Dopaminochrome; 4-Aminobutanoate; Dopamine; Serotonin; Adrenaline; Acetylcholine; Histamine extracellular; 4-Hydroxy-2-quinolinecarboxylic acid; Norepinephrine; Tyramine; L-Kynurenine.
Boundary reactions, mitochondrion, leaves the system: Thiamin; 1-alpha,24R,25-Trihydroxyvitamin D2; Biotin.